Squalene and cholesterol synthesis in Bacillus mycoides CER074
Subsystem of AGORA2 Bacillus mycoides CER074, a genome-scale metabolic model of Bacillus mycoides CER074, version 2.01. It holds 5 reactions and 9 genes.

reaction | equation | compartment | EC | gene rule | PMID
DPMVDc: Diphosphomevalonate Decarboxylase, Cytosol | (R)-5-Diphosphomevalonate + ATP → ADP + Carbon dioxide + Isopentenyl diphosphate + hydrogenphosphate | cytosol | - | WP_002011155.1 | -
IPDDI: Isopentenyl-Diphosphate D-Isomerase | Isopentenyl diphosphate ⇌ Dimethylallyl diphosphate | cytosol | 5.3.3.2 | IEY_RS19785 | -
FDPDPL: (2E,6E)-farnesyl-diphosphate diphosphate-lyase(alpha-farnesene-forming) | Farnesyl diphosphate ⇌ alpha-Farnesene + Diphosphate | cytosol | - | WP_002013434.1 or WP_002126430.1 or IEY_RS19700 or IEY_RS13115 | -
HMGCOARxi: Hydroxymethylglutaryl CoA reductase (ir) | 2 proton + Hydroxymethylglutaryl-CoA + 2 Nicotinamide adenine dinucleotide - reduced → Coenzyme A + (R)-mevalonate + 2 Nicotinamide adenine dinucleotide | cytosol | 1.1.1.88 | IEY_RS15000 | -
MEVK1c: Mevalonate Kinase (ATP) Cytosol | ATP + (R)-mevalonate → (R)-5-phosphonatomevalonate(3-) + ADP + proton | cytosol | - | WP_002125364.1 or IEY_RS23395 | -

Genes: WP_002011155.1, WP_002013434.1, WP_002126430.1, IEY_RS19700, IEY_RS13115, IEY_RS15000, IEY_RS19785, WP_002125364.1, IEY_RS23395